# Cardiolipin Biosynthesis CL(16:0/22:6(4Z,7Z,10Z,13Z,16Z,19Z)/18:0/18:1(9Z)) (SMP0208166)

Organism: Homo sapiens
Category: Metabolic

## Reactions among these elements
1. Dihydroxyacetone phosphate + NADH => Glycerol 3-phosphate + NAD; enzyme: Glycerol-3-phosphate dehydrogenase [NAD(+)], cytoplasmic (GPD1)
2. LysoPA(16:0/0:0) + Docosahexaenoyl-CoA => PA(16:0/22:6(4Z,7Z,10Z,13Z,16Z,19Z)) + Coenzyme A; enzyme: 1-Acyl-sn-glycerol-3-phosphate acyltransferase epsilon (AGPAT5)
3. Cytidine triphosphate + PA(16:0/22:6(4Z,7Z,10Z,13Z,16Z,19Z)) => Pyrophosphate + CDP-DG(16:0/22:6(4Z,7Z,10Z,13Z,16Z,19Z)); enzyme: Phosphatidate cytidylyltransferase 2 (CDS2)
4. CDP-DG(16:0/22:6(4Z,7Z,10Z,13Z,16Z,19Z)) + Glycerol 3-phosphate => PGP(16:0/22:6(4Z,7Z,10Z,13Z,16Z,19Z)) + Cytidine monophosphate; enzyme: CDP-diacylglycerol--glycerol-3-phosphate 3-phosphatidyltransferase, mitochondrial (PGS1)

## Proteins
Glycerol-3-phosphate dehydrogenase [NAD(+)], cytoplasmic (GPD1, P21695); 1-Acyl-sn-glycerol-3-phosphate acyltransferase epsilon (AGPAT5, Q9NUQ2); Phosphatidate cytidylyltransferase 2 (CDS2, O95674); CDP-diacylglycerol--glycerol-3-phosphate 3-phosphatidyltransferase, mitochondrial (PGS1, Q32NB8); Phosphatidylglycerophosphatase and protein-tyrosine phosphatase 1 (PTPMT1, Q8WUK0); Cardiolipin synthase (CRLS1, Q9UJA2); Glycerol-3-phosphate acyltransferase

## Genes in the diagram
GPAM

## Metabolites
CDP-DG(16:0/22:6(4Z,7Z,10Z,13Z,16Z,19Z)); CDP-DG(18:0/18:1(9Z)); Coenzyme A; Cytidine monophosphate; Cytidine triphosphate; Dihydroxyacetone phosphate; Docosahexaenoyl-CoA; Glycerol 3-phosphate; Hydrogen Ion; LysoPA(16:0/0:0); NAD; NADH; PA(16:0/22:6(4Z,7Z,10Z,13Z,16Z,19Z)); PG(16:0/16:0); PGP(16:0/22:6(4Z,7Z,10Z,13Z,16Z,19Z)); Phosphate; Pyrophosphate; Water

## Summary
Cardiolipin (CL) is an important component of the inner mitochondrial membrane where it constitutes about 20% of the total lipid composition. It is essential for the optimal function of numerous enzymes that are involved in mitochondrial energy metabolism (Wikipedia). Cardiolipin biosynthesis occurs mainly in the mitochondria, but there also exists an alternative synthesis route for CDP-diacylglycerol that takes place in the endoplasmic reticulum. This second route may supplement this pathway. All membrane-localized enzymes are coloured dark green in the image. First, dihydroxyacetone phosphate (or glycerone phosphate) from glycolysis is used by the cytosolic enzyme glycerol-3-phosphate dehydrogenase [NAD(+)] to synthesize sn-glycerol 3-phosphate. Second, the mitochondrial outer membrane enzyme glycerol-3-phosphate acyltransferase esterifies an acyl-group to the sn-1 position of sn-glycerol 3-phosphate to form 1-acyl-sn-glycerol 3-phosphate (lysophosphatidic acid or LPA). Third, the enzyme 1-acyl-sn-glycerol-3-phosphate acyltransferase converts LPA into phosphatidic acid (PA or 1,2-diacyl-sn-glycerol 3-phosphate) by esterifying an acyl-group to the sn-2 position of the glycerol backbone. PA is then transferred to the inner mitochondrial membrane to continue cardiolipin synthesis. Fourth, magnesium-dependent phosphatidate cytidylyltransferase catalyzes the conversion of PA into CDP-diacylglycerol. Fifth, CDP-diacylglycerol--glycerol-3-phosphate 3-phosphatidyltransferase synthesizes phosphatidylglycerophosphate (PGP). Sixth, phosphatidylglycerophosphatase and protein-tyrosine phosphatase dephosphorylates PGP to form phosphatidylglycerol (PG). Last, cardiolipin synthase catalyzes the synthesis of cardiolipin by transferring a phosphatidyl group from a second CDP-diacylglycerol to PG. It requires a divalent metal cation cofactor.

## References
PMID 16678169, PMID 21173190, PMID 22409430, PMID 16460752, PMID 24549054, PMID 7772607, PMID 14702039, PMID 17974005